Reactions with no subsystem in Bacteroidales bacterium UBA4318 (part 2 of 2)
Subsystem of 1950565.0 (lanl/friendlyNets), a genome-scale metabolic model of Bacteroidales bacterium UBA4318. It holds 208 reactions and 147 genes.

- CTP + Pyruvate → Phosphoenolpyruvate + H+ + CDP in the cytosol. CTP:pyruvate 2-O-phosphotransferase (EC 2.7.1.40), encoded by MDA3821695.1.
- Indolepyruvate + CoA + Oxidizedferredoxin ⇌ S-2-(Indol-3-yl)acetyl-CoA + CO2 + Reducedferredoxin in the cytosol. 3-(indol-3-yl)pyruvate:ferredoxin oxidoreductase (decarboxylating,CoA-indole-acetylating) (EC 1.2.7.8), encoded by MDA3822420.1.
- 1,2-Diisopentadecanoyl-sn-glycerol + ATP ⇌ 1,2-diisopentadecanoyl-sn-glycerol 3-phosphate + ADP in the cytosol. isopentadecanoyl-Diacylglycerol kinase (EC 2.7.1.107), encoded by MDA3823043.1.
- strcoa + 1-octadecanoyl-sn-glycerol 3-phosphate + H+ → 1,2-dioctadecanoyl-sn-glycerol 3-phosphate + CoA in the cytosol. stearoyl-1-acylglycerol-3-phosphate O-acyltransferase (EC 2.3.1.51), encoded by MDA3823387.1.
- CTP + 1,2-dioctadecanoyl-sn-glycerol 3-phosphate → PPi + H+ + CDP-1,2-dioctadecanoylglycerol in the cytosol. CDP-diacylglycerol synthetase (n-C18:0) (EC 2.7.7.41), no gene assigned.
- CDP-1,2-dioctadecanoylglycerol + L-Serine → phosphatidylserine dioctadecanoyl + CMP + 2 H+ in the cytosol. Phosphatidylserine syntase (n-C18:0) (EC 2.7.8.8), encoded by MDA3822928.1.
- 2 H+ + phosphatidylserine dioctadecanoyl → CO2 + phosphatidylethanolamine dioctadecanoyl in the cytosol. Phosphatidylserine decarboxylase (n-C18:0) (EC 4.1.1.65), no gene assigned.
- 1,2-dioctadecanoyl-sn-glycerol 3-phosphate + Phosphatidylglycerol dioctadecanoyl → cardiolipin tetraoctadecanoyl + H2O in the cytosol. cardiolipin hydrolase (periplasm, n-C18:0), no gene assigned.
- Glycerol + cardiolipin tetraoctadecanoyl → 2 Phosphatidylglycerol dioctadecanoyl in the cytosol. cardiolipin synthase (periplasmic, n-C18:0), no gene assigned.
- 2 Phosphatidylglycerol dioctadecanoyl → Glycerol + Stearoylcardiolipin (B. subtilis) in the cytosol. stearoyl-cardiolipin synthase, no gene assigned.
- 1,2-Diacyl-sn-glycerol dioctadec-11-enoyl + ATP ⇌ 1,2-dioctadec-11-enoyl-sn-glycerol 3-phosphate + ADP in the cytosol. diacylglycerol kinase (n-C18:1) (EC 2.7.1.107), encoded by MDA3823043.1.
- 1,2-Diacyl-sn-glycerol dihexadecanoyl + ATP → 1,2-dihexadecanoyl-sn-glycerol 3-phosphate + ADP in the cytosol. diacylglycerol kinase (n-C16:0) (EC 2.7.1.107), encoded by MDA3823043.1.
- Undecaprenyl-diphospho-N-acetylmuramoyl-(N-acetylglucosamine)-L-alanyl-D-glutamyl-L-lysyl-D-alanyl-D-alanine + ATP + NH3 → Undecaprenyl-diphospho-N-acetylmuramoyl-(N-acetylglucosamine)-L-alanyl-D-glutaminyl-L-lysyl-D-alanyl-D-alanine + ADP + Phosphate + H+ in the cytosol. Undecaprenyl-diphospho-N-acetylmuramoyl-(N-acetylglucosamine)- (EC 6.3.1.2), encoded by MDA3823740.1.
- 11-methyl-3-hydroxy-dodecanoyl-ACP ⇌ 11-methyl-trans-dodec-2-enoyl-ACP + H2O in the cytosol. 11-methyl-3-hydroxy-dodecanoyl-ACP hydro-lyase (EC 4.2.1.0), encoded by MDA3822730.1 or MDA3821339.1.
- → RNA transcription in the cytosol. RNA transcription, encoded by (MDA3822930.1 or MDA3821078.1 or MDA3823695.1) and (MDA3823067.1 or MDA3822393.1 or MDA3822385.1) and MDA3821172.1 and (MDA3822930.1 or MDA3821078.1 or MDA3823695.1) and MDA3823317.1 and MDA3822912.1.
- (R)-3-hydroxy-cis-dodec-5-enoyl-[acyl-carrier protein] ⇌ trans-3-cis-5-dodecenoyl-[acyl-carrier protein] + H2O in the cytosol. 3-hydroxyacyl-[acyl-carrier-protein] dehydratase (n-C12:1) (EC 4.2.1.61), encoded by MDA3822730.1 or MDA3821339.1.
- Palmitoyl-ACP + H+ + 1-hexadecanoyl-sn-glycerol 3-phosphate → ACP + 1,2-dihexadecanoyl-sn-glycerol 3-phosphate in the cytosol. 1-hexadecanoyl-sn-glycerol 3-phosphate O-acyltransferase (n-C16:0) (EC 2.3.1.51), encoded by MDA3823387.1.
- Myristoyl-CoA + ACP → CoA + Myristoyl-ACP in the cytosol. [Acyl-carrier-protein] acetyltransferase, no gene assigned.
- Myristoyl-ACP + 1-tetradecanoyl-sn-glycerol 3-phosphate + H+ → ACP + 1,2-ditetradecanoyl-sn-glycerol 3-phosphate in the cytosol. 1-tetradecanoyl-sn-glycerol 3-phosphate O-acyltransferase (n-C14:0) (EC 2.3.1.51), encoded by MDA3823387.1.
- Lauroyl-CoA + ACP → CoA + Dodecanoyl-ACP in the cytosol. [Acyl-carrier-protein] acetyltransferase, no gene assigned.
- Dodecanoyl-ACP + H+ + 1-dodecanoyl-sn-glycerol 3-phosphate → 1,2-didodecanoyl-sn-glycerol 3-phosphate + ACP in the cytosol. 1-tetradecanoyl-sn-glycerol 3-phosphate O-acyltransferase (n-C12:0) (EC 2.3.1.51), encoded by MDA3823387.1.
- CDP-1,2-dianteisoheptadecanoylglycerol + L-Serine → Dianteisoheptadecanoylphosphatidylserine + CMP + 2 H+ in the cytosol. anteisoheptadecanoyl-CDPdiacylglycerol-serine O-phosphatidyltransferase (EC 2.7.8.8), encoded by MDA3822928.1.
- Arabinan + 2 H2O → 3 L-Arabinose in the cytosol. alpha-N-arabinofuranosidase (EC 3.2.1.55), encoded by MDA3821611.1.
- 1-tetradec-7-enoyl-sn-glycerol 3-phosphate + H2O → tetradecenoate + 2 H+ + Glycerol-3-phosphate in the cytosol. Lysophospholipase L1 (2-acylglycerophosphotidate, n-C14:1) (periplasm) (EC 3.1.1.5), encoded by MDA3824025.1 or MDA3822438.1.
- 14-methyl-3-hydroxy-hexa-decanoyl-ACP ⇌ 14-methyl-trans-hexa-dec-2-enoyl-ACP + H2O in the cytosol. 14-methyl-3-hydroxy-hexa-decanoyl-ACP hydro-lyase (EC 4.2.1.0), encoded by MDA3822730.1 or MDA3821339.1.
- Aminoacetaldehyde + H2O + NAD → NADH + Glycine + 2 H+ in the cytosol. aldehyde dehydrogenase (aminoacetaldehyde, NAD), encoded by MDA3824290.1.
- Ala-Leu + H2O → L-Alanine + L-Leucine in the cytosol. aminopeptidase (EC 3.4.13.18), encoded by MDA3822198.1 or MDA3822198.1 or MDA3822746.1 or MDA3822632.1.
- 15-methyl-3-hydroxy-hexa-decanoyl-ACP ⇌ 15-methyl-trans-hexa-dec-2-enoyl-ACP + H2O in the cytosol. 15-methyl-3-hydroxy-hexa-decanoyl-ACP hydro-lyase (EC 4.2.1.0), encoded by MDA3822730.1 or MDA3821339.1.
- fa12 + ATP + CoA → fa12coa + PPi + AMP in the cytosol. FACOAL170(anteiso) (EC 6.2.1.3), encoded by MDA3822228.1 or MDA3822925.1 or MDA3821412.1.
- 1-anteisoheptadecanoyl-sn-glycerol 3-phosphate + fa12coa → CoA + H+ + 1,2-dianteisoheptadecanoyl-sn-glycerol 3-phosphate in the cytosol. anteisoheptadecanoyl-1-acylglycerol-3-phosphate O-acyltransferase (EC 2.3.1.51), encoded by MDA3823387.1.
- → Protein biosynthesis in the cytosol. Protein biosynthesis, encoded by ((MDA3822519.1 or MDA3821758.1) and MDA3822894.1 and MDA3824032.1 and MDA3822237.1 and MDA3822743.1 and (MDA3821514.1 or MDA3823958.1) and MDA3822700.1 and MDA3824031.1 and (MDA3821861.1 or MDA3822462.1) and MDA3823306.1 and MDA3823906.1 and MDA3824033.1 and (MDA3821676.1 or MDA3824283.1) and MDA3821008.1 and MDA3824034.1 and (MDA3823301.1 or MDA3823300.1) and (MDA3822437.1 or MDA3821149.1) and MDA3824029.1 and MDA3822821.1 and MDA3822631.1 and MDA3822468.1 and MDA3822744.1 and (MDA3823969.1 or MDA3821538.1 or MDA3824187.1) and MDA3824128.1 and MDA3822077.1 and MDA3824186.1 and MDA3824030.1 and MDA3822238.1) or MDA3824008.1 or MDA3822630.1.
- ATP + Phosphate ⇌ ADP + PPi in the cytosol. polyphosphate kinase (EC 2.7.4.1), encoded by MDA3822864.1.
- CDP-1,2-didodecanoylglycerol + L-Serine → phosphatidylserine didodecanoyl + CMP + 2 H+ in the cytosol. Phosphatidylserine syntase (n-C12:0) (EC 2.7.8.8), encoded by MDA3822928.1.
- Glyoxalate + H2O + NAD ⇌ Oxalate + NADH + 2 H+ in the cytosol. aldehyde dehydrogenase (glyoxylate, NAD), encoded by MDA3824290.1.
- Tetradecenoyl-ACP + H+ + 1-tetradec-7-enoyl-sn-glycerol 3-phosphate → ACP + 1,2-ditetradec-7-enoyl-sn-glycerol 3-phosphate in the cytosol. 1-tetradec-7-enoyl-sn-glycerol 3-phosphate O-acyltransferase (n-C14:1) (EC 2.3.1.51), encoded by MDA3823387.1.
- N-Acetyl-D-glucosamine(anhydrous)N-Acetylmuramyl-tripeptide + H2O ⇌ L-alanine-D-glutamate-meso-2,6-diaminoheptanedioate + N-Acetyl-D-glucosamine(anhydrous)N-Acetylmuramic acid in the cytosol. N-Acetyl-D-glucosamine(anhydrous)N-Acetylmuramyl-tripeptide amidase, encoded by MDA3821584.1.
- 1,6-anhydrous-N-Acetylmuramyl-tripeptide + H2O ⇌ L-alanine-D-glutamate-meso-2,6-diaminoheptanedioate + 1,6-anhydrous-N-Acetylmuramate in the cytosol. anhydrous-N-Acetylmuramyl-tripeptide amidase, encoded by MDA3821584.1.
- 1,6-anhydrous-N-Acetylmuramate + H2O + ATP → MurNAc 6-phosphate + ADP in the cytosol. 1,6-anhydrous-N-Acetylmuramate kinase, encoded by MDA3823008.1.
- 1,6-anhydrous-N-Acetylmuramyl-tetrapeptide + H2O ⇌ L-alanine-D-glutamate-meso-2,6-diaminoheptanedioate-D-alanine + 1,6-anhydrous-N-Acetylmuramate in the cytosol. anhydrous-N-Acetylmuramyl-tetrapeptide amidase, encoded by MDA3821584.1.
- N-Acetyl-D-glucosamine(anhydrous)N-Acetylmuramyl-tetrapeptide + H2O ⇌ L-alanine-D-glutamate-meso-2,6-diaminoheptanedioate-D-alanine + N-Acetyl-D-glucosamine(anhydrous)N-Acetylmuramic acid in the cytosol. N-Acetyl-D-glucosamine(anhydrous)N-Acetylmuramyl-tetrapeptide amidase, encoded by MDA3821584.1.
- 1,2-Diisohexadecanoyl-sn-glycerol + ATP → 1,2-diisohexadecanoyl-sn-glycerol 3-phosphate + ADP in the cytosol. isohexadecanoyl-Diacylglycerol kinase (EC 2.7.1.107), encoded by MDA3823043.1.
- 2-Acyl-sn-glycero-3-phosphoglycerol tetradec-7-enoyl + H2O → H+ + Glycerophosphoglycerol + tetradecenoate in the cytosol. Lysophospholipase L2 (2-acylglycerophosphoglycerol, n-C14:1) (EC 3.1.1.5), encoded by MDA3824025.1 or MDA3822438.1.
- 1,2-Diacyl-sn-glycerol dioctadecanoyl + ATP → ADP + 1,2-dioctadecanoyl-sn-glycerol 3-phosphate in the cytosol. diacylglycerol kinase (n-C18:0) (EC 2.7.1.107), encoded by MDA3823043.1.
- D-Fructose + ATP → ADP + H+ + D-fructose-6-phosphate in the cytosol. ATP:D-fructose 6-phosphotransferase (EC 2.7.1.1, 2.7.1.4), encoded by MDA3822540.1.
- D-mannose-6-phosphate ⇌ D-fructose-6-phosphate in the cytosol. D-mannose-6-phosphate aldose-ketose-isomerase (EC 5.3.1.8), encoded by MDA3824005.1.
- Octadecenoyl-ACP + H+ + 1-octadec-11-enoyl-sn-glycerol 3-phosphate → ACP + 1,2-dioctadec-11-enoyl-sn-glycerol 3-phosphate in the cytosol. 1-octadec-7-enoyl-sn-glycerol 3-phosphate O-acyltransferase (n-C18:1) (EC 2.3.1.51), encoded by MDA3823387.1.
- 1,2-Diisoheptadecanoyl-sn-glycerol + ATP ⇌ ADP + 1,2-diisoheptadecanoyl-sn-glycerol 3-phosphate in the cytosol. isoheptadecanoyl-Diacylglycerol kinase (EC 2.7.1.107), encoded by MDA3823043.1.
- R-3-Hydroxyoctadecanoyl-acyl-carrierprotein- ⇌ trans-octadec-2-enoyl-[acyl-carrier protein] + H2O in the cytosol. 3-hydroxyacyl-[acyl-carrier-protein] dehydratase (n-C18:0) (EC 4.2.1.61), encoded by MDA3822730.1 or MDA3821339.1.
- 10-methyl-3-hydroxy-dodecanoyl-ACP ⇌ 10-methyl-trans-dodec-2-enoyl-ACP + H2O in the cytosol. 10-methyl-3-hydroxy-dodecanoyl-ACP hydro-lyase (EC 4.2.1.0), encoded by MDA3822730.1 or MDA3821339.1.
- hexadecanoyl-acp + Malonyl-acyl-carrierprotein- → 3-Oxooctodecanoyl-ACP + CO2 + ACP in the cytosol. 3-Oxooctodecanoyl-ACP:malonyl-[acyl-carrier-protein] C-acyltransferase (decarboxylating) (EC 2.3.1.0), encoded by MDA3823424.1.
- L-Lactate + Menaquinone 8 → Pyruvate + Menaquinol 8 in the cytosol. L-Lactate dehydrogenase (menaquinone) (EC 1.1.2.3), encoded by MDA3822719.1.
- Phosphate + Trehalose 6-phosphate ⇌ D-glucose-6-phosphate + beta-D-Glucose 1-phosphate in the cytosol. trehalose 6-phosphate:phosphate b-D-glucosyltransferase (EC 2.4.1.216), encoded by MDA3821785.1.
- 2-Acyl-sn-glycero-3-phosphoethanolamine tetradec-7-enoyl + H2O → H+ + Glycerophosphoethanolamine + tetradecenoate in the cytosol. Lysophospholipase L2 (2-acylglycerophosphoethanolamine, n-C14:1) (EC 3.1.1.5), encoded by MDA3824025.1 or MDA3822438.1.
- fa1 + ATP + CoA → PPi + AMP + fa1coa in the cytosol. FACOAL140(ISO) (EC 6.2.1.3), encoded by MDA3822228.1 or MDA3822925.1 or MDA3821412.1.
- fa1coa + 1-isotetradecanoyl-sn-glycerol 3-phosphate → 1,2-diisotetradecanoyl-sn-glycerol 3-phosphate + CoA + H+ in the cytosol. isotetradecanoyl-1-acylglycerol-3-phosphate O-acyltransferase (EC 2.3.1.51), encoded by MDA3823387.1.
- 1,2-Diisotetradecanoyl-sn-glycerol + ATP ⇌ ADP + 1,2-diisotetradecanoyl-sn-glycerol 3-phosphate in the cytosol. isotetradecanoyl-Diacylglycerol kinase (EC 2.7.1.107), encoded by MDA3823043.1.
- CDP-1,2-diisopentadecanoylglycerol + L-Serine → Diisopentadecanoylphosphatidylserine + CMP + 2 H+ in the cytosol. isopentadecanoyl-CDPdiacylglycerol-serine O-phosphatidyltransferase (EC 2.7.8.8), encoded by MDA3822928.1.
- Octadecanoyl-ACP + 2 H+ + 1-octadecanoyl-sn-glycerol 3-phosphate → ACP + 1,2-dioctadecanoyl-sn-glycerol 3-phosphate in the cytosol. 1-octadecanoyl-sn-glycerol 3-phosphate O-acyltransferase (n-C18:0) (EC 2.3.1.51), encoded by MDA3823387.1.
- Hexadecenoyl-ACP + 1-hexadec-9-enoyl-sn-glycerol 3-phosphate + H+ → 1,2-dihexadec-9-enoyl-sn-glycerol 3-phosphate + ACP in the cytosol. 1-hexadec-7-enoyl-sn-glycerol 3-phosphate O-acyltransferase (n-C16:1) (EC 2.3.1.51), encoded by MDA3823387.1.
- 3-Hydroxyoctodecanoyl-ACP ⇌ trans-Octodec-2-enoyl-ACP + H2O in the cytosol. trans-Octodec-2-enoyl-ACP hydro-lyase (EC 4.2.1.0), encoded by MDA3822730.1 or MDA3821339.1.
- CDP-1,2-diisoheptadecanoylglycerol + L-Serine → Diisoheptadecanoylphosphatidylserine + CMP + 2 H+ in the cytosol. isoheptadecanoyl-CDPdiacylglycerol-serine O-phosphatidyltransferase (EC 2.7.8.8), encoded by MDA3822928.1.
- CDP-1,2-dioctadec-11-enoylglycerol + L-Serine → phosphatidylserine dioctadec-11-enoyl + CMP + 2 H+ in the cytosol. Phosphatidylserine syntase (n-C18:1) (EC 2.7.8.8), encoded by MDA3822928.1.
- 4a-Hydroxytetrahydrobiopterin ⇌ H2O + Dihydrobiopterin in the cytosol. 4a-hydroxytetrahydrobiopterin hydro-lyase (EC 4.2.1.96), encoded by MDA3821755.1.
- fa11 + ATP + CoA → PPi + AMP + fa11coa in the cytosol. FACOAL170(ISO) (EC 6.2.1.3), encoded by MDA3822228.1 or MDA3822925.1 or MDA3821412.1.
- fa11coa + 1-isoheptadecanoyl-sn-glycerol 3-phosphate → 1,2-diisoheptadecanoyl-sn-glycerol 3-phosphate + CoA + H+ in the cytosol. isoheptadecanoyl-1-acylglycerol-3-phosphate O-acyltransferase (EC 2.3.1.51), encoded by MDA3823387.1.
- H2O + H+ + L-2-Lysophosphatidylethanolamine → Glycerophosphoethanolamine + ocdca in the cytosol. Lysophospholipase L1 (2-acylglycerophosphoethanolamine, n-C18:0) (periplasm) (EC 3.1.1.5), encoded by MDA3824025.1 or MDA3822438.1.
- 4-methyl-3-hydroxy-hexanoyl-ACP ⇌ 4-methyl-trans-hex-2-enoyl-ACP + H2O in the cytosol. 4-methyl-3-hydroxy-hexanoyl-ACP hydro-lyase (EC 4.2.1.0), encoded by MDA3822730.1 or MDA3821339.1.
- fa3 + ATP + CoA → PPi + AMP + fa3coa in the cytosol. FACOAL150(ISO) (EC 6.2.1.3), encoded by MDA3822228.1 or MDA3822925.1 or MDA3821412.1.
- fa3coa + 1-isopentadecanoyl-sn-glycerol 3-phosphate → CoA + H+ + 1,2-diisopentadecanoyl-sn-glycerol 3-phosphate in the cytosol. isopentadecanoyl-1-acylglycerol-3-phosphate O-acyltransferase (EC 2.3.1.51), encoded by MDA3823387.1.
- NAD + Dihydrolipoamide ⇌ NADH + H+ + Lipoamide in the cytosol. Dihydrolipoamide:NAD+ oxidoreductase (EC 1.8.1.4), encoded by MDA3822126.1.
- 2-tetradec-7-enoyl-sn-glycerol 3-phosphate + H2O → 2 H+ + Glycerol-3-phosphate + tetradecenoate in the cytosol. Lysophospholipase L2 (2-acylglycerophosphotidate, n-C14:1) (EC 3.1.1.5), encoded by MDA3824025.1 or MDA3822438.1.
- H+ + Myristoyl-CoA + 1-tetradecanoyl-sn-glycerol 3-phosphate → CoA + 1,2-ditetradecanoyl-sn-glycerol 3-phosphate in the cytosol. myristoyl-1-acylglycerol-3-phosphate O-acyltransferase (EC 2.3.1.51), encoded by MDA3823387.1.
- 1,2-Diacyl-sn-glycerol didodecanoyl + ATP → ADP + 1,2-didodecanoyl-sn-glycerol 3-phosphate in the cytosol. diacylglycerol kinase (n-C12:0) (EC 2.7.1.107), encoded by MDA3823043.1.
- Undecaprenyl-diphospho-N-acetylmuramoyl--N-acetylglucosamine-L-ala-D-glu-meso-2-6-diaminopimeloyl-D-ala-D-ala + ATP + NH3 → Undecaprenyl-diphospho-N-acetylmuramoyl-(N-acetylglucosamine)-L-alanyl-D-glutaminyl-meso-2,6-diaminopimeloyl-D-alanyl-D-alanine + ADP + Phosphate + H+ in the cytosol. Undecaprenyl-diphospho-N-acetylmuramoyl-(N-acetylglucosamine)- (EC 6.3.1.2), encoded by MDA3823740.1.
- (R)-3-hydroxy-cis-myristol-7-eoyl-[acyl-carrier protein] ⇌ trans-3-cis-7-myristoleoyl-[acyl-carrier protein] + H2O in the cytosol. 3-hydroxyacyl-[acyl-carrier-protein] dehydratase (n-C14:1) (EC 4.2.1.61), encoded by MDA3822730.1 or MDA3821339.1.
- CDP-1,2-ditetradec-7-enoylglycerol + L-Serine → phosphatidylserine ditetradec-7-enoyl + CMP + 2 H+ in the cytosol. Phosphatidylserine syntase (n-C14:1) (EC 2.7.8.8), encoded by MDA3822928.1.
- Protein dithiol + NADP ⇌ Protein disulfide + NADPH + H+ in the cytosol. protein-dithiol:NADP+ oxidoreductase (EC 1.8.1.8), encoded by MDA3821646.1.
- H2O + NAD + AIR ⇌ 4-Amino-5-phosphomethyl-2-methylpyrimidine + NADH + 2 Formate + 4 H+ in the cytosol. 4-amino-2-methyl-5-phosphomethylpyrimidine synthetase, encoded by MDA3823992.1.
- ATP + PPi + H+ ⇌ ADP + Triphosphate in the cytosol. polyphosphate kinase (EC 2.7.4.1), encoded by MDA3822864.1.
- AMP + Triphosphate ⇌ ADP + PPi in the cytosol. adenylate kinase (Inorganic triphosphate), encoded by MDA3822785.1.
- Reduced-Flavoproteins + 2 Cbi(II) + 2 ATP ⇌ Oxidized-Flavoproteins + 3 H+ + 2 Triphosphate + 2 Adenosyl cobinamide in the cytosol. rxn42230_c0 (EC 2.5.1.17), encoded by MDA3821715.1.
- CDP-1,2-dihexadecanoylglycerol + L-Serine → phosphatidylserine dihexadecanoyl + CMP + 2 H+ in the cytosol. Phosphatidylserine syntase (n-C16:0) (EC 2.7.8.8), encoded by MDA3822928.1.
- Palmitoyl-CoA + 1-hexadecanoyl-sn-glycerol 3-phosphate → CoA + 1,2-dihexadecanoyl-sn-glycerol 3-phosphate in the cytosol. palmitoyl-1-acylglycerol-3-phosphate O-acyltransferase (EC 2.3.1.51), encoded by MDA3823387.1.
- H2O + TTP → PPi + 2 H+ + dTMP in the cytosol. Nucleoside triphosphate pyrophosphorylase (dttp) (EC 3.6.1.-), encoded by MDA3821588.1.
- 1,2-Diacyl-sn-glycerol ditetradecanoyl + ATP → ADP + 1,2-ditetradecanoyl-sn-glycerol 3-phosphate in the cytosol. diacylglycerol kinase (n-C14:0) (EC 2.7.1.107), encoded by MDA3823043.1.
- 2-Oxobutyrate + 2-Hydroxyethyl-ThPP ⇌ TPP + 2-Aceto-2-hydroxybutanoate in the cytosol. (S)-2-Aceto-2-hydroxybutanoate pyruvate-lyase (carboxylating) (EC 2.2.1.6), encoded by MDA3824012.1 and (MDA3821356.1 or MDA3821849.1 or MDA3824011.1).
- NAD + 4-(Phosphonooxy)-threonine → 3-Amino-2-oxopropyl phosphate + NADH + CO2 in the cytosol. 4-(phosphonooxy)threonine:NAD oxidoreductase (EC 1.1.1.262), encoded by MDA3822424.1.
- 1,2-Diacyl-sn-glycerol dihexadec-9-enoyl + ATP → ADP + 1,2-dihexadec-9-enoyl-sn-glycerol 3-phosphate in the cytosol. diacylglycerol kinase (n-C16:1) (EC 2.7.1.107), encoded by MDA3823043.1.
- 5-Hydroxyisourate + H2O → CO2 + H+ + (R)-Allantoin in the cytosol. rxn04132, no gene assigned.
- H2O + 5-Hydroxyisourate → Allantoin + CO2 + H+ in the cytosol. rxn04133, no gene assigned.
- NH3 + Glyoxalate → H2O + Iminoglycine in the cytosol. RXN-13329, no gene assigned.
- all-trans-Heptaprenyl diphosphate + Isopentenyldiphosphate → PPi + H+ + Farnesylfarnesylgeraniol in the cytosol. rxn12008 (EC 2.5.1.-), no gene assigned.
- 2 S + Dethiobiotin → H+ + BIOT + H2S in the cytosol. biotin synthase, no gene assigned.
- ATP + heptosyl-heptosyl-kdo2-lipidA → phospho-heptosyl-heptosyl-kdo2-lipidA + ADP + 4 H+ in the cytosol. LPS heptose kinase I (LPS core synthesis), no gene assigned.
- ADP-L-glycero-D-manno-heptose + phospho-heptosyl-heptosyl-kdo2-lipidA → ADP + heptosyl-phospho-heptosyl-heptosyl-kdo2-lipidA in the cytosol. heptosyltransferase III (LPS core synthesis), no gene assigned.
- heptosyl-phospho-heptosyl-heptosyl-kdo2-lipidA + ATP → phospho-heptosyl-phospho-heptosyl-heptosyl-kdo2-lipidA + ADP + H+ in the cytosol. LPS heptose kinase II (LPS core synthesis), no gene assigned.
- CMP-KDO + phospho-heptosyl-phospho-heptosyl-heptosyl-kdo2-lipidA → CMP + H+ + kdo-phospho-heptosyl-phospho-heptosyl-heptosyl-kdo2-lipidA in the cytosol. 3-deoxy-D-manno-octulosonic acid transferase III (LPS core biosynthesis), no gene assigned.
- dTDP-rhamnose + kdo-phospho-heptosyl-phospho-heptosyl-heptosyl-kdo2-lipidA + 4 H+ → inner core oligosaccharide lipid A + dTDP in the cytosol. rhamnosyltransferase I (LPS core biosynthesis), no gene assigned.
- UDP-glucose + inner core oligosaccharide lipid A → UDP + 4 H+ + glucosyl-inner core oligosaccharide lipid A in the cytosol. glucosyltransferase I (LPS core synthesis), no gene assigned.
- glucosyl-inner core oligosaccharide lipid A + UDP-glucose → galactosyl-glucosyl-inner core oligosaccharide lipid A + UDP in the cytosol. galactosyltransferase I (LPS core synthesis), no gene assigned.
- UDP-glucose + galactosyl-glucosyl-inner core oligosaccharide lipid A → UDP + glucosyl-galactosyl-glucosyl-inner core oligosaccharide lipid A in the cytosol. glucosyltransferase II (LPS core synthesis), no gene assigned.
- glucosyl-galactosyl-glucosyl-inner core oligosaccharide lipid A + UDP-glucose → UDP + glucosyl-glucosyl-galactosyl-glucosyl-inner core oligosaccharide lipid A in the cytosol. glucosyltransferase III (LPS core synthesis), no gene assigned.
- glucosyl-glucosyl-galactosyl-glucosyl-inner core oligosaccharide lipid A + ADP-L-glycero-D-manno-heptose → ADP + core oligosaccharide lipid A in the cytosol. heptosyltransferase IV (LPS core synthesis), no gene assigned.
- H2O + Adenosine 3-5-bisphosphate → Phosphate + AMP in the cytosol. Adenosine 3',5'-bisphosphate 3'-phosphohydrolase (EC 3.1.3.7), no gene assigned.
- 5-Amino-6--5-phosphoribitylaminouracil + 4--1-D-Ribitylamino-5-aminouracil → Phosphate + 2 6-7-Dimethyl-8--1-D-ribityllumazine in the cytosol. riboflavin synthase alpha chain, no gene assigned.
- H2CO3 + Holo-[carboxylase] + ATP → Carboxybiotin-carboxyl-carrier protein + ADP + Phosphate + H+ in the cytosol. biotin-carboxyl-carrier-protein:carbon-dioxide ligase (ADP-forming) (EC 6.3.4.14), encoded by MDA3823439.1.
- Acetyl-CoA + Carboxybiotin-carboxyl-carrier protein → Malonyl-CoA + Holo-[carboxylase] in the cytosol. Acetyl-CoA:carbon-dioxide ligase (ADP-forming) (EC 6.4.1.2), encoded by (MDA3823438.1 or MDA3823136.1) and (MDA3823438.1 or MDA3823136.1).
- 2-Demethylmenaquinone 8 + NADH + H+ → NAD + 2-Demethylmenaquinol 8 in the cytosol. quinone reductase (EC 1.6.5.2, 1.6.5.3), encoded by MDA3823234.1.
- Fumarate + 2-Demethylmenaquinol 8 → Succinate + 2-Demethylmenaquinone 8 in the cytosol. fumarate reductase (EC 1.3.99.1), no gene assigned.